starch degradation I in an organism or community that the file does not name
Subsystem of L_lactis_NZ9000 (DriesClose/Validation-PaRMMoSaHN), a genome-scale metabolic model of an organism or community that the file does not name. It holds 13 reactions and 4 genes.

1. sucrose glucohydrolase, EC 3.2.1.20
   H2O + Sucrose => D-Glucose + D-Fructose  (cytosol)
   Genes: KDHFCO_09670
   KEGG R00801, R06087; MetaNetX MNXR104638

2. Maltodextrin glucosidase (maltotriose), EC 3.2.1.20
   H2O + Amylotriose => Maltose + D-Glucose  (cytosol)
   Genes: KDHFCO_09670
   MetaNetX MNXR101619

3. maltose glucohydrolase, EC 3.2.1.20
   H2O + Maltose => 2 D-Glucose  (cytosol)
   Genes: KDHFCO_09670
   KEGG R00028; MetaNetX MNXR101350

4. Maltodextrin glucosidase (dextrin), EC 3.2.1.20
   5 H2O + Dextrin => 6 D-Glucose  (cytosol)
   Genes: KDHFCO_09670

5. maltose glucohydrolase, EC 3.2.1.20
   H2O + alpha-Maltose => 2 ALPHA-D-GLUCOSE  (cytosol)
   Genes: KDHFCO_09670

6. maltose glucohydrolase, EC 3.2.1.20
   H2O + beta-Maltose => 2 ALPHA-D-GLUCOSE  (cytosol)
   Genes: KDHFCO_09670

7. sucrose glucohydrolase, EC 3.2.1.20
   H2O + Sucrose => beta-D-Glucose + D-Fructose  (cytosol)
   Genes: KDHFCO_09670

8. sucrose glucohydrolase, EC 3.2.1.20
   H2O + Sucrose => D-Fructose + ALPHA-D-GLUCOSE  (cytosol)
   Genes: KDHFCO_09670

9. maltodextrin glucosidase, EC 3.2.1.20
   3 H2O + Maltodextrin => 4 D-Glucose  (cytosol)
   Genes: KDHFCO_09670

10. alpha or beta glcosidase (acting on maltotridecaose), EC 3.2.1.1
   Maltotridecaose-e0 + 6 H2O => D-Glucose + 6 Maltose  (extracellular space)
   Genes: KDHFCO_03915 or KDHFCO_03925 or KDHFCO_03930

11. alpha or beta glcosidase (acting on maltooctaose), EC 3.2.1.1
   3 H2O + Maltooctaose-e0 => 4 Maltose  (extracellular space)
   Genes: KDHFCO_03915 or KDHFCO_03925 or KDHFCO_03930

12. alpha or beta glcosidase (acting on maltohexose), EC 3.2.1.1
   2 H2O + Maltohexaose-e0 => 3 Maltose  (extracellular space)
   Genes: KDHFCO_03915 or KDHFCO_03925 or KDHFCO_03930

13. alpha or beta glcosidase (acting on maltoundecaose), EC 3.2.1.1
   5 H2O + Maltoundecaose-e0 => D-Glucose + 5 Maltose  (extracellular space)
   Genes: KDHFCO_03915 or KDHFCO_03925 or KDHFCO_03930

Genes: KDHFCO_09670, KDHFCO_03915, KDHFCO_03925, KDHFCO_03930